Pathway: Sulfur metabolism - Cupriavidus necator NH9
KEGG pathway cuh00920
Organism: Cupriavidus necator NH9 (Prokaryotes > Bacteria > Betaproteobacteria > Cupriavidus)
Projected from a reference pathway through KEGG orthologs, so not all of it need apply to this organism.
Class: Metabolism > Energy metabolism

Sulfur is an essential element for life and the metabolism of organic sulfur compounds plays an important role in the global sulfur cycle. Sulfur occurs in various oxidation states ranging from +6 in sulfate to -2 in sulfide (H2S). Sulfate reduction can occur in both an energy consuming assimilatory pathway and an energy producing dissimilatory pathway. The assimilatory pathway, which is found in a wide range of organisms, produces reduced sulfur compounds for the biosynthesis of S-containing amino acids and does not lead to direct excretion of sulfide. In the dissimilatory pathway, which is restricted to obligatory anaerobic bacterial and archaeal lineages, sulfate (or sulfur) is the terminal electron acceptor of the respiratory chain producing large quantities of inorganic sulfide. Both pathways start from the activation of sulfate by reaction with ATP to form adenylyl sulfate (APS). In the assimilatory pathway APS is converted to 3'-phosphoadenylyl sulfate (PAPS) and then reduced to sulfite, and sulfite is further reduced to sulfide by the assimilatory sulfite reductase. In the dissimilatory pathway APS is directly reduced to sulfite, and sulfite is further reduced to sulfide by the dissimilatory sulfite reductase. The capacity for oxidation of sulfur is quite widespread among bacteria and archaea, comprising phototrophs and chemolithoautotrophs. The SOX (sulfur-oxidation) system is a well-known sulfur oxidation pathway and is found in both photosynthetic and non-photosynthetic sulfur-oxidizing bacteria. Green sulfur bacteria and purple sulfur bacteria carry out anoxygenic photosynthesis with reduced sulfur compounds such as sulfide and elemental sulfur, as well as thiosulfate (in some species with the SOX system), as the electron donor for photoautotrophic growth. In some chemolithoautotrophic sulfur oxidizers (such as Thiobacillus denitrificans), it has been suggested that dissimilatory sulfur reduction enzymes operate in the reverse direction, forming a sulfur oxidation pathway from sulfite to APS and then to sulfate.

## Cysteine biosynthesis, serine => cysteine (module M00021, complete in this genome)
Step 1: L-Serine => O-Acetyl-L-serine. L-Serine + Acetyl-CoA <=> O-Acetyl-L-serine + CoA (R00586, EC 2.3.1.30). Catalysed by serine O-acetyltransferase: BJN34_06380.
Step 2: O-Acetyl-L-serine + Hydrogen sulfide => L-Cysteine. O-Acetyl-L-serine + Hydrogen sulfide <=> L-Cysteine + Acetate (R00897, EC 2.5.1.47). Catalysed by cysteine synthase: BJN34_10070, BJN34_34205.

## Assimilatory sulfate reduction, sulfate => H2S (module M00176, partly present)
Step 1: Sulfate <=> Adenylyl sulfate. ATP + Sulfate <=> Diphosphate + Adenylyl sulfate (R00529, EC 2.7.7.4). Catalysed by sulfate adenylyltransferase subunit 1: BJN34_16010; sulfate adenylyltransferase subunit 2: BJN34_16015.
Step 2: Adenylyl sulfate => 3'-Phosphoadenylyl sulfate. Reaction R00509. No gene is listed for this step.
Step 3: 3'-Phosphoadenylyl sulfate => Sulfite. Thioredoxin + 3'-Phosphoadenylyl sulfate <=> Thioredoxin disulfide + Sulfite + Adenosine 3',5'-bisphosphate (R02021, EC 1.8.4.8). Catalysed by phosphoadenosine phosphosulfate reductase: BJN34_16020.
Step 4: Sulfite <=> Hydrogen sulfide. Hydrogen sulfide + 3 NADP+ + 3 H2O <=> Sulfite + 3 NADPH + 3 H+ (R00858, EC 1.8.1.2). Catalysed by sulfite reductase (NADPH) flavoprotein alpha-component: BJN34_34760; sulfite reductase (NADPH) hemoprotein beta-component: BJN34_08350, BJN34_16030.

## Dimethylsulfoniopropionate (DMSP) degradation, demethylation pathway, DMSP => methanethiol (module M00990, partly present)
Step 1: S,S-Dimethyl-beta-propiothetin => 3-(Methylthio)propanoate. Reaction R10333. No gene is listed for this step.
Step 2: 3-(Methylthio)propanoate => 3-(Methylthio)propanoyl-CoA. ATP + 3-(Methylthio)propanoate + CoA <=> AMP + Diphosphate + 3-(Methylthio)propanoyl-CoA (R10820, EC 6.2.1.44). Catalysed by 3-(methylthio)propionyl---CoA ligase: BJN34_07670, BJN34_08455, BJN34_22255, BJN34_27405, BJN34_36025, BJN34_36175.
Step 3: 3-(Methylthio)propanoyl-CoA => 3-(Methylthio)acryloyl-CoA. 3-(Methylthio)propanoyl-CoA + Acceptor <=> 3-(Methylthio)acryloyl-CoA + Reduced acceptor (R11130, EC 1.3.99.41). Catalysed by 3-(methylsulfanyl)propanoyl-CoA dehydrogenase: BJN34_02825, BJN34_04605.
Step 4: 3-(Methylthio)acryloyl-CoA => Methanethiol + Acetaldehyde. Reaction R10936. No gene is listed for this step.

## Further reactions
- Thiosulfate => Sulfate. Thiosulfate + 5 H2O + 8 Ferricytochrome c <=> 2 Sulfate + 8 Ferrocytochrome c + 10 H+ (R10151). Catalysed by L-cysteine S-thiosulfotransferase: BJN34_19045; L-cysteine S-thiosulfotransferase: BJN34_19040; S-sulfosulfanyl-L-cysteine sulfohydrolase: BJN34_19030; sulfane dehydrogenase subunit SoxC: BJN34_19075, BJN34_22360; sulfur-oxidizing protein SoxY: BJN34_19060, BJN34_25275; sulfur-oxidizing protein SoxZ: BJN34_19055; S-disulfanyl-L-cysteine oxidoreductase SoxD: BJN34_19070, BJN34_22365.
- Hydrogen sulfide => Sulfur. Hydrogen sulfide + 2 Ferricytochrome c <=> Sulfur + 2 Ferrocytochrome c + 2 H+ (R09499, EC 1.8.2.3). Catalysed by sulfide dehydrogenase [flavocytochrome c] flavoprotein chain: BJN34_19090; cytochrome subunit of sulfide dehydrogenase: BJN34_19095.
- Sulfate <=> Adenylyl sulfate. ADP + Sulfate <=> Orthophosphate + Adenylyl sulfate (R00530, EC 2.7.7.5). Catalysed by sulfate adenylyltransferase (ADP) / ATP adenylyltransferase: BJN34_08795.
- Sulfite => Sulfate. Sulfite + H2O + 2 Ferricytochrome c <=> Sulfate + 2 Ferrocytochrome c + 2 H+ (R00528, EC 1.8.2.1). Catalysed by sulfite dehydrogenase (cytochrome) subunit A: BJN34_25440.
- O-Succinyl-L-homoserine + Hydrogen sulfide => Succinate + L-Homocysteine. O-Succinyl-L-homoserine + Hydrogen sulfide <=> L-Homocysteine + Succinate (R01288, EC 2.5.1.-). Catalysed by O-succinylhomoserine sulfhydrylase: BJN34_11435, BJN34_13965.
- Hydrogen sulfide => Polysulfide. n Hydrogen sulfide + n Quinone <=> Polysulfide + n Hydroquinone (R10152, EC 1.8.5.4). Catalysed by sulfide:quinone oxidoreductase: BJN34_22275.
- Methanethiol => Hydrogen sulfide. Methanethiol + Oxygen + H2O <=> Hydrogen sulfide + Formaldehyde + Hydrogen peroxide (R01851, EC 1.8.3.4). Catalysed by methanethiol oxidase: BJN34_26190.
- Thiosulfate => Sulfite. Thiosulfate + Cyanide ion <=> Sulfite + Thiocyanate (R01931, EC 2.8.1.1). Catalysed by thiosulfate/3-mercaptopyruvate sulfurtransferase: BJN34_14745.
- L-Homoserine => O-Succinyl-L-homoserine. Succinyl-CoA + L-Homoserine <=> CoA + O-Succinyl-L-homoserine (R01777, EC 2.3.1.46). Catalysed by homoserine O-acetyltransferase/O-succinyltransferase: BJN34_00975.
- Alkanesulfonate => Sulfite. Alkanesulfonate + Reduced FMN + Oxygen <=> Aldehyde + FMN + Sulfite + H2O (R07210, EC 1.14.14.5). Catalysed by FMN reductase: BJN34_11415, BJN34_36125; alkanesulfonate monooxygenase: BJN34_11405, BJN34_31895, BJN34_36045.
- Methanesulfonic acid => Sulfite. Methanesulfonic acid + NADH + H+ + Oxygen <=> Formaldehyde + NAD+ + Sulfite + H2O (R09513, EC 1.14.13.111). Catalysed by toluene monooxygenase system ferredoxin subunit: BJN34_22335; toluene monooxygenase electron transfer component: BJN34_09360, BJN34_22330; methanesulfonate monooxygenase subunit alpha: BJN34_09325, BJN34_22320; methanesulfonate monooxygenase subunit beta: BJN34_09330, BJN34_22325.
- Methanesulfonic acid => Sulfite. Methanesulfonic acid + Reduced FMN + Oxygen <=> FMN + Sulfite + H2O + Formaldehyde (R10206, EC 1.14.14.34, 1.14.14.5). Catalysed by FMN reductase: BJN34_11415, BJN34_36125; alkanesulfonate monooxygenase: BJN34_11405, BJN34_31895, BJN34_36045.

## Other genes on the map
- BJN34_11420: ABC transporter permease [K23163]
- BJN34_11380: sulfate ABC transporter permease subunit CysT [K02046]
- BJN34_11375: sulfate ABC transporter permease subunit CysW [K02047]
- BJN34_11370: sulfate ABC transporter ATP-binding protein [K02045; EC 7.3.2.3]
- BJN34_26085: taurine ABC transporter substrate-binding protein [K15551]
- BJN34_26075: taurine ABC transporter permease [K15552]
- BJN34_26080: nitrate ABC transporter ATP-binding protein [K10831; EC 7.6.2.7]
- BJN34_11410: sulfonate ABC transporter substrate-binding protein [K15553]
- BJN34_12155: ABC transporter substrate-binding protein [K15553]
- BJN34_26090: sulfonate ABC transporter substrate-binding protein [K15553]
- BJN34_31820: nitrate ABC transporter substrate-binding protein [K15553]
- BJN34_33585: nitrate ABC transporter substrate-binding protein [K15553]
- BJN34_11400: ABC transporter permease [K15554]
- BJN34_12145: ABC transporter permease [K15554]
- BJN34_31810: ABC transporter permease [K15554]
- BJN34_33590: sulfonate ABC transporter [K15554]
- BJN34_33595: taurine ABC transporter permease [K15554]
- BJN34_11395: aliphatic sulfonate ABC transporter ATP-binding protein [K15555; EC 7.6.2.14]
- BJN34_12150: mannosyltransferase [K15555; EC 7.6.2.14]
- BJN34_31815: ABC transporter ATP-binding protein [K15555; EC 7.6.2.14]
- BJN34_33600: sulfonate ABC transporter ATP-binding protein [K15555; EC 7.6.2.14]

## Modules complete in this genome
- Cysteine biosynthesis, serine => cysteine (M00021)
- Sulfur oxidation, SOX system, thiosulfate => sulfate (M00595)
- Sulfide oxidation, sulfide => sulfur (M00985)
